A KEGG organism pathway
Organism: Burkholderia pseudomallei BPC006 (Prokaryotes > Bacteria > Betaproteobacteria > Burkholderia)
Genes are placed on KEGG's reference pathway by orthology. The organism may not use every step.
Only part of this genome's gene assignments is listed here.

Reactions:
- D-4'-Phosphopantothenate => (R)-4'-Phosphopantothenoyl-L-cysteine. CTP + D-4'-Phosphopantothenate + L-Cysteine <=> CMP + Diphosphate + (R)-4'-Phosphopantothenoyl-L-cysteine (R04231, EC 6.3.2.5). Catalysed by phosphopantothenoylcysteine decarboxylase / phosphopantothenate---cysteine ligase: BPC006_I0956.
- (R)-4'-Phosphopantothenoyl-L-cysteine => Pantetheine 4'-phosphate. (R)-4'-Phosphopantothenoyl-L-cysteine <=> Pantetheine 4'-phosphate + CO2 (R03269, EC 4.1.1.36). Catalysed by phosphopantothenoylcysteine decarboxylase / phosphopantothenate---cysteine ligase: BPC006_I0956.
- L-Valine <=> 3-Methyl-2-oxobutanoic acid. L-Valine + 2-Oxoglutarate <=> 3-Methyl-2-oxobutanoic acid + L-Glutamate (R01214, EC 2.6.1.42). Catalysed by branched-chain amino acid aminotransferase: BPC006_I0824, BPC006_II2421.
- L-Aspartate => beta-Alanine. L-Aspartate <=> beta-Alanine + CO2 (R00489, EC 4.1.1.11). Catalysed by aspartate 1-decarboxylase: BPC006_I1039.
- 3-Aminopropanal => beta-Alanine. 3-Aminopropanal + NAD+ + H2O <=> beta-Alanine + NADH + H+ (R00904, EC 1.2.1.3). Catalysed by aldehyde dehydrogenase (NAD+): BPC006_I1073, BPC006_I2229.
- CoA + Apo-[acyl-carrier protein] => Acyl-carrier protein + Adenosine 3',5'-bisphosphate. CoA + Apo-[acyl-carrier protein] <=> Adenosine 3',5'-bisphosphate + Acyl-carrier protein (R01625, EC 2.7.8.-). Catalysed by 4'-phosphopantetheinyl transferase: BPC006_II3003.
- Pyruvate => (S)-2-Acetolactate. (S)-2-Acetolactate + CO2 <=> 2 Pyruvate (R00226, EC 2.2.1.6). Catalysed by acetolactate synthase I/II/III large subunit: BPC006_I4040.

Name of this pathway: Pantothenate and CoA biosynthesis - Burkholderia pseudomallei BPC006
KEGG pathway bpq00770
Class: Metabolism > Metabolism of cofactors and vitamins

Modules complete in this genome:
- Valine/isoleucine biosynthesis, pyruvate => valine / 2-oxobutanoate => isoleucine (M00019)
- Pantothenate biosynthesis, valine/L-aspartate => pantothenate (M00119)
- Coenzyme A biosynthesis, pantothenate => CoA (M00120)
